iECH74115_1262 (pascalaldo/bigg_models_data): Folate Metabolism
Organism: an organism or community that the file does not name
9 reactions and 10 genes.
The model file names no subsystems; reactions are grouped by the subsystem or pathway that their identifiers have in BiGG, VMH, KEGG or MetaCyc, so a group may be only a fragment of its pathway.

1. Glycolaldehyde dehydrogenase, EC 1.2.1.21
   Glycolaldehyde + H2O + NAD+ => Glycolate + 2 H+ + NADH  (cytosol)
   Genes: ECH74115_2021

2. Aminomethyltransferase, EC 2.1.2.10
   5-Formyltetrahydrofolate + H+ => H2O + 5,10-Methenyltetrahydrofolate  (cytosol)
   Genes: ECH74115_4205

3. methenyltetrahydrofolate cyclohydrolase, EC 1.5.1.15, 3.5.4.9
   H2O + 5,10-Methenyltetrahydrofolate <=> 10-Formyltetrahydrofolate + H+  (cytosol)
   Genes: ECH74115_0630

4. formyltetrahydrofolate deformylase, EC 3.5.1.10
   10-Formyltetrahydrofolate + H2O => Formate + H+ + 5,6,7,8-Tetrahydrofolate  (cytosol)
   Genes: ECH74115_1717

5. formate-tetrahydrofolate ligase, EC 6.3.4.3
   ATP + Formate + 5,6,7,8-Tetrahydrofolate => 10-Formyltetrahydrofolate + ADP + Phosphate  (cytosol)

6. Glycine Cleavage System, EC 1.4.4.2, 1.8.1.4, 2.1.2.10
   Glycine + NAD+ + 5,6,7,8-Tetrahydrofolate => CO2 + 5,10-Methylenetetrahydrofolate + NADH + Ammonium  (cytosol)
   Genes: ECH74115_4195 and ECH74115_4194 and ECH74115_4196 and ECH74115_0123

7. methylenetetrahydrofolate dehydrogenase (NADP), EC 1.5.1.5
   5,10-Methylenetetrahydrofolate + NADP+ <=> 5,10-Methenyltetrahydrofolate + NADPH  (cytosol)
   Genes: ECH74115_0630

8. Tetrahydrofolate aminomethyltransferase, EC 2.1.2.10
   H2O + 5,10-Methenyltetrahydrofolate => 5-Formyltetrahydrofolate + H+  (cytosol)
   Genes: ECH74115_3784

9. 5,10-methylenetetrahydrofolate reductase (NADH), EC 1.5.1.20
   2 H+ + 5,10-Methylenetetrahydrofolate + NADH => 5-Methyltetrahydrofolate + NAD+  (cytosol)
   Genes: ECH74115_5402

Genes: ECH74115_4205, ECH74115_1717, ECH74115_2021, ECH74115_4195, ECH74115_4194, ECH74115_4196, ECH74115_0123, ECH74115_0630, ECH74115_5402, ECH74115_3784